Genome-scale model of Yarrowia lipolytica W29 (yhong075-sketch/iyali26_gem): Purine metabolism
Organism: Yarrowia lipolytica
86 reactions and 58 genes.

reaction | equation | compartment | EC | gene rule | PMID
3',5'-cyclic-nucleotide phosphodiesterase | H2O + 3',5'-cyclic dAMP => dAMP | cytoplasm | 3.1.4.17, 3.1.4.35 | COBRAProtein38 [YALI1A07575g] | -
5'-nucleotidase (dAMP) | H2O + dAMP => phosphate + 2'-deoxyadenosine | cytoplasm | 3.1.3.5, 3.1.3.2, 3.1.3.31, 3.1.3.89 | COBRAProtein871 [YALI1A07887g] or YALI1_C27229g [YALI1C27229g] | -
purine-nucleoside phosphorylase (deoxyadenosine) | phosphate + 2'-deoxyadenosine <=> adenine + 2-deoxy-D-ribofuranose 1-phosphate | cytoplasm | 2.4.2.1 | YALI1_F37714g [YALI1F37714g] | -
adenine phosphoribosyltransferase | adenine + PRPP + 5 H+_p+1 => AMP + diphosphate | cytoplasm | 2.4.2.7 | COBRAProtein102 [YALI1D07451g] | -
purine-nucleoside phosphorylase (adenosine) | phosphate + adenosine <=> adenine + alpha-D-ribose 1-phosphate | cytoplasm | 2.4.2.1 | YALI1_F37714g [YALI1F37714g] | -
phosphopentomutase | alpha-D-ribose 1-phosphate <=> ribose-5-phosphate | cytoplasm | 5.4.2.2 | YALI1_E02832g [YALI1E02832g] or YALI1_E02616g [YALI1E02616g] | -
phosphoribosylpyrophosphate synthetase | ATP + ribose-5-phosphate => 5 H+_p+1 + AMP + PRPP | cytoplasm | 2.7.6.1 | (YALI1_B01428g [YALI1B01428g] and COBRAProtein579 [YALI1E38308g]) or (YALI1_B01428g [YALI1B01428g] and YALI1_F32363g [YALI1F32363g]) | -
5'-phosphoribosylformyl glycinamidine synthetase | H2O + L-glutamine + ATP + 5'-phosphoribosyl-N-formylglycineamide + H+_p+1 => phosphate + L-glutamate + ADP + 5'-phosphoribosyl-N-formylglycineamidine | cytoplasm | 6.3.5.3 | YALI1_F37559g [YALI1F37559g] | -
phopshoribosylaminoimidazole synthetase | ATP + 5'-phosphoribosyl-N-formylglycineamidine => phosphate + ADP + 5'-phosphoribosyl-5-aminoimidazole | cytoplasm | 6.3.3.1, 6.3.4.13 | COBRAProtein556 [YALI1F27904g] | -
phosphoribosylaminoimidazole-carboxylase | H2O + CO2 + ATP + 5'-phosphoribosyl-5-aminoimidazole => 2 H+_p+1 + phosphate + ADP + phosphoribosyl-carboxy-aminoimidazole | cytoplasm | 4.1.1.21 | YALI1_B30090g [YALI1B30090g] | -
adenosylmethionine-8-amino-7-oxononanoate transaminase | 8-amino-7-oxononanoate + S-adenosyl-L-methionine <=> 7,8-diaminononanoate + S-adenosyl-4-methylthio-2-oxobutanoate + H+_p+1 | cytoplasm | 2.6.1.62 | YALI1_E25585g [YALI1E25585g] or COBRAProtein108 [YALI1A08546g] or YALI1_C07360g [YALI1C07360g] | -
adenylosuccinate lyase (AICAR) | 5'-phosphoribosyl-4-(N-succinocarboxamide)-5-aminoimidazole + 2 H+_p+1 => AICAR + fumarate | cytoplasm | 4.3.2.2 | YALI1_B22614g [YALI1B22614g] | -
phosphoribosylaminoimidazolecarboxamide formyltransferase | AICAR + 10-formyl-THF + 2 H+_p+1 <=> THF + phosphoribosyl-formamido-carboxamide | cytoplasm | 2.1.2.3 | YALI1_D32209g [YALI1D32209g] | -
inosine monophosphate cyclohydrolase | phosphoribosyl-formamido-carboxamide + 2 H+_p+1 <=> H2O + IMP | cytoplasm | 3.5.4.10 | YALI1_D32209g [YALI1D32209g] | -
5'-nucleotidase (IMP) | H2O + IMP => phosphate + inosine | cytoplasm | 3.1.3.5, 3.1.3.99 | COBRAProtein58 [YALI1E14709g] | -
inosine phosphorylase | phosphate + inosine <=> hypoxanthine + alpha-D-ribose 1-phosphate | cytoplasm | 2.4.2.1 | YALI1_F37714g [YALI1F37714g] | -
hypoxanthine phosphoribosyltransferase (Hypoxanthine) | PRPP + hypoxanthine + 5 H+_p+1 => IMP + diphosphate | cytoplasm | 2.4.2.8 | YALI1_E19958g [YALI1E19958g] | -
adenylosuccinate synthase | IMP + GTP + L-aspartate => 4 H+_p+1 + phosphate + adenylo-succinate + GDP | cytoplasm | 6.3.4.4 | COBRAProtein115 [YALI1E34269g] | -
adenylosuccinate lyase | adenylo-succinate + 4 H+_p+1 <=> AMP + fumarate | cytoplasm | 4.3.2.2 | YALI1_B22614g [YALI1B22614g] | -
Ap4A hydrolase | H2O + P(1),P(4)-bis(5'-adenosyl) tetraphosphate + 4 H+_p+1 <=> 2 ADP | cytoplasm | 3.6.1.41 | COBRAProtein172 [YALI1E38749g] | -
ATP adenylyltransferase | H+_p+1 + ADP + GTP => phosphate + P1-(5'-adenosyl),P4-(5'-guanosyl) tetraphosphate | cytoplasm | - | YALI1_F37916g [YALI1F37916g] | -
glycinamide ribotide transformylase | 10-formyl-THF + 5-phospho-ribosyl-glycineamide + H+_p+1 => 5'-phosphoribosyl-N-formylglycineamide + THF | cytoplasm | 2.1.2.2 | YALI1_D03865g [YALI1D03865g] | -
GMP synthase | H2O + L-glutamine + ATP + xanthosine-5-phosphate + 2 H+_p+1 => L-glutamate + AMP + GMP + diphosphate | cytoplasm | 6.3.5.2 | COBRAProtein396 [YALI1B21070g] | -
guanylate kinase | GMP + ATP <=> ADP + GDP | cytoplasm | 2.7.4.8 | YALI1_C23511g [YALI1C23511g] | -
guanylate kinase (GMP:dATP) | GMP + dATP <=> GDP + dADP | cytoplasm | 2.7.4.8 | YALI1_C23511g [YALI1C23511g] | -
nucleoside diphosphate kinase | ATP + dADP <=> ADP + dATP | cytoplasm | 2.7.4.6 | YALI1_F12874g [YALI1F12874g] | -
deoxyadenylate kinase | dAMP + ATP <=> ADP + dADP | cytoplasm | 2.7.4.3, 2.7.4.13, 2.7.4.4, 2.7.4.11 | YALI1_F12969g [YALI1F12969g] or YALI1_B29895g [YALI1B29895g] | -
5'-nucleotidase (GMP) | H2O + GMP => phosphate + guanosine | cytoplasm | 3.1.3.5, 3.1.3.-, 3.1.3.2 | COBRAProtein871 [YALI1A07887g] or YALI1_C27229g [YALI1C27229g] | -
gnnuc | guanosine + H2O => D-ribose + guanine | cytoplasm | 3.2.2.1, 3.2.2.8 | YALI1_F05220g [YALI1F05220g] | -
guanine deaminase | H2O + guanine => ammonium + 9H-xanthine | cytoplasm | 3.5.4.3 | COBRAProtein408 [YALI1E30496g] | -
purine-nucleoside phosphorylase (xanthosine) | phosphate + xanthosine <=> 9H-xanthine + alpha-D-ribose 1-phosphate | cytoplasm | 2.4.2.1 | YALI1_F37714g [YALI1F37714g] | -
xanthine phosphoribosyltransferase | PRPP + 9H-xanthine + 3 H+_p+1 => diphosphate + xanthosine-5-phosphate | cytoplasm | 2.4.2.8, 2.4.2.22 | YALI1_E19958g [YALI1E19958g] | -
5'-nucleotidase (XMP) | H2O + xanthosine-5-phosphate + 2 H+_p+1 => phosphate + xanthosine | cytoplasm | 3.1.3.5 | COBRAProtein871 [YALI1A07887g] or YALI1_C27229g [YALI1C27229g] | -
xanthine dehydrogenase | H2O + NAD + 9H-xanthine => NADH + urate | cytoplasm | 1.17.1.4, 1.1.1.204 | COBRAProtein973 [YALI1A06640g] | -
urate oxidase | H2O + oxygen + urate => hydrogen peroxide + 5-hydroxyisourate | cytoplasm | 1.7.3.3 | YALI1_F12895g [YALI1F12895g] | -
hydroxyisourate hydrolase | H2O + 5-hydroxyisourate => OHCU | cytoplasm | 3.5.2.17 | YALI1_F29836g [YALI1F29836g] | -
OHCU decarboxylase | OHCU <=> CO2 + allantoin | cytoplasm | 4.1.1.97, 4.1.1.- | COBRAProtein976 [YALI1A01577g] | -
allantoinase | H2O + allantoin <=> allantoate | cytoplasm | 3.5.2.5 | YALI1_F30479g [YALI1F30479g] | -
allantoate amidinohydrolase | H2O + allantoate <=> urea + ureidoglycolic acid | cytoplasm | 3.5.3.4 | YALI1_D22906g [YALI1D22906g] | -
ureidoglycolate hydrolase | ureidoglycolic acid => glyoxylate + urea | cytoplasm | 3.5.3.19, 4.3.2.3 | YALI1_F09856g [YALI1F09856g] | -
guanosine phosphorylase | phosphate + guanosine <=> guanine + alpha-D-ribose 1-phosphate | cytoplasm | 2.4.2.1 | YALI1_F37714g [YALI1F37714g] | -
guanine phosphoribosyltransferase | PRPP + guanine + 5 H+_p+1 => GMP + diphosphate | cytoplasm | 2.4.2.7, 2.4.2.-, 2.4.2.8, 2.4.2.22 | YALI1_E19958g [YALI1E19958g] | -
purine-nucleoside phosphorylase (deoxyguanosine) | phosphate + 2'-deoxyguanosine <=> 2-deoxy-D-ribofuranose 1-phosphate + guanine | cytoplasm | 2.4.2.1 | YALI1_F37714g [YALI1F37714g] | -
purine-nucleoside phosphorylase (deoxyinosine) | phosphate + 2'-deoxyinosine <=> 2-deoxy-D-ribofuranose 1-phosphate + hypoxanthine | cytoplasm | 2.4.2.1 | YALI1_F37714g [YALI1F37714g] | -
nucleoside diphosphate kinase | ATP + dIDP <=> ADP + dITP + H+_p+1 | cytoplasm | 2.7.4.6 | YALI1_F12874g [YALI1F12874g] | -
phosphoribosyl amino imidazolesuccinocarbozamide synthetase | ATP + L-aspartate + phosphoribosyl-carboxy-aminoimidazole <=> H+_p+1 + phosphate + ADP + 5'-phosphoribosyl-4-(N-succinocarboxamide)-5-aminoimidazole | cytoplasm | - | COBRAProtein574 [YALI1E39221g] | -
phosphoribosylpyrophosphate amidotransferase | H2O + L-glutamine + PRPP + 4 H+_p+1 => L-glutamate + diphosphate + 5-phosphoribosylamine | cytoplasm | 2.4.2.14 | YALI1_B20153g [YALI1B20153g] | -
phosphoribosylglycinamidine synthetase | ATP + L-glycine + 5-phosphoribosylamine => phosphate + ADP + 5-phospho-ribosyl-glycineamide | cytoplasm | 6.3.4.13, 6.3.3.1 | COBRAProtein556 [YALI1F27904g] | -
glycinamide ribonucleotide transformylase | formate + ATP + 5-phospho-ribosyl-glycineamide => phosphate + ADP + 5'-phosphoribosyl-N-formylglycineamide + H+_p+1 | cytoplasm | 2.1.2.-, 4.1.1.21 | YALI1_B30090g [YALI1B30090g] | -
ADP-ribose ribophosphohydrolase | H2O + ADP-ribose + 2 H+_p+1 => AMP + ribose-5-phosphate | cytoplasm | 3.6.1.13, 3.6.1.-, 3.6.1.21, 3.6.1.53 | YALI1_F33579g [YALI1F33579g] | -
2'-Deoxyinosine-5'-triphosphate pyrophosphohydrolase | H2O + dITP => H+_p+1 + diphosphate + 2'-deoxyinosine-5-phosphate | cytoplasm | 3.6.1.19, 3.6.1.66 | COBRAProtein966 [YALI1B29883g] | -
IMP dehydrogenase | H2O + IMP + NAD => 2 H+_p+1 + NADH + xanthosine-5-phosphate | cytoplasm | 1.1.1.205 | YALI1_D27148g [YALI1D27148g] | -
3',5'-cyclic-nucleotide phosphodiesterase | H2O + 3',5'-cyclic IMP => IMP | cytoplasm | 3.1.4.17, 3.1.4.35 | COBRAProtein38 [YALI1A07575g] | -
3',5'-cyclic-nucleotide phosphodiesterase | H2O + 3',5'-cyclic CMP => CMP | cytoplasm | 3.1.4.17, 3.1.4.35 | COBRAProtein38 [YALI1A07575g] | -
adenosine monophosphate deaminase | H2O + AMP => ammonium + IMP | cytoplasm | 3.5.4.6, 3.5.4.17 | COBRAProtein104 [YALI1E14316g] | -
adenylate cyclase | ATP => 3',5'-cyclic AMP + diphosphate | cytoplasm | 4.6.1.1 | YALI1_B24424g [YALI1B24424g] | -
3',5'-cyclic-nucleotide phosphodiesterase | H2O + 3',5'-cyclic AMP => AMP | cytoplasm | 3.1.4.17, 3.1.4.35 | YALI1_E38561g [YALI1E38561g] or COBRAProtein38 [YALI1A07575g] | -
adenylate kinase | AMP + ATP <=> 2 ADP | cytoplasm | 2.7.4.3 | COBRAProtein112 [YALI1B01136g] or YALI1_B29895g [YALI1B29895g] | -
adenylate kinase | ATP + AMP <=> 2 ADP | mitochondria | 2.7.4.10 | YALI1_F33951g [YALI1F33951g] | -
adenylate kinase (GTP) | AMP + GTP <=> ADP + GDP | mitochondria | 2.7.4.10 | YALI1_F33951g [YALI1F33951g] | -
ATP adenylyltransferase | ATP + ADP => 4 H+_p+1 + phosphate + P(1),P(4)-bis(5'-adenosyl) tetraphosphate | cytoplasm | 2.7.7.53 | YALI1_F37916g [YALI1F37916g] | -
ATP adenylyltransferase | GTP + GDP => 4 H+_p+1 + phosphate + P(1),P(4)-bis(5'-guanosyl) tetraphosphate | cytoplasm | 2.7.7.53 | YALI1_F37916g [YALI1F37916g] | -
NAD nucleosidase nuclear | H2O + NAD => 2 H+_p+1 + ADP-ribose + nicotinamide | nucleus | 3.2.2.5 | YALI1_D26320g [YALI1D26320g] or YALI1_D02416g [YALI1D02416g] or YALI1_F15334g [YALI1F15334g] | -
nucleoside diphosphatase | H2O + ADP => phosphate + AMP | cytoplasm | 3.6.1.5 | YALI1_C27061g [YALI1C27061g] | -
nucleoside diphosphatase | H2O + GDP => phosphate + GMP | cytoplasm | 3.6.1.5, 3.6.1.42, 3.6.1.6 | YALI1_C27061g [YALI1C27061g] or YALI1_A01198g [YALI1A01198g] | -
nucleoside diphosphate kinase | ATP + GDP <=> ADP + GTP | cytoplasm | 2.7.4.6 | YALI1_F12874g [YALI1F12874g] | -
nucleoside triphosphatase | H2O + GTP => phosphate + GDP | cytoplasm | 3.6.1.5 | YALI1_C27061g [YALI1C27061g] | -
purine-nucleoside phosphorylase (adenosine) | phosphate + adenosine <=> adenine + alpha-D-ribose 1-phosphate | mitochondria | 2.4.2.1 | YALI1_F37714g [YALI1F37714g] | -
guanosine phosphorylase | phosphate + guanosine <=> alpha-D-ribose 1-phosphate + guanine | mitochondria | 2.4.2.1 | YALI1_F37714g [YALI1F37714g] | -
ribonucleoside-triphosphate reductase (ATP) | ATP + TRX1 => H2O + dATP + TRX1-disulphide | cytoplasm | 1.17.4.2 | YALI1_F02309g [YALI1F02309g] | -
ribonucleoside-triphosphate reductase (GTP) | GTP + TRX1 => H2O + TRX1-disulphide + dGTP | cytoplasm | 1.17.4.2 | YALI1_F02309g [YALI1F02309g] | -
nucleoside diphosphate kinase | ATP + dGDP <=> ADP + dGTP | cytoplasm | 2.7.4.6 | YALI1_F12874g [YALI1F12874g] | -
2'-Deoxyguanosine 5'-triphosphate diphosphohydrolase | H2O + dGTP => diphosphate + dGMP | cytoplasm | 3.6.1.19, 3.6.1.66 | COBRAProtein966 [YALI1B29883g] | -
deoxyguanylate kinase (dGMP:ATP) | ATP + dGMP <=> ADP + dGDP | cytoplasm | 2.7.4.8 | YALI1_C23511g [YALI1C23511g] | -
5'-nucleotidase (dGMP) | H2O + dGMP => phosphate + 2'-deoxyguanosine | cytoplasm | 3.1.3.5, 3.1.3.2, 3.1.3.31, 3.1.3.89 | COBRAProtein871 [YALI1A07887g] or YALI1_C27229g [YALI1C27229g] | -
ribonucleotide reductase | ADP + TRX1 => H2O + dADP + TRX1-disulphide | cytoplasm | 1.17.4.1 | YALI1_D04261g [YALI1D04261g] or YALI1_F39330g [YALI1F39330g] or YALI1_B05072g [YALI1B05072g] | -
ribonucleotide reductase | GDP + TRX1 => H2O + dGDP + TRX1-disulphide | cytoplasm | 1.17.4.1 | YALI1_D04261g [YALI1D04261g] or YALI1_F39330g [YALI1F39330g] or YALI1_B05072g [YALI1B05072g] | -
5'-nucleotidase (AMP) | H2O + AMP => phosphate + adenosine | cytoplasm | 3.1.3.5, 3.1.3.-, 3.1.3.1, 3.1.3.2 | COBRAProtein871 [YALI1A07887g] or YALI1_C27229g [YALI1C27229g] | -
adenosine kinase | ATP + adenosine => AMP + ADP | cytoplasm | 2.7.1.20 | YALI1_F30754g [YALI1F30754g] | -
GTP diphosphohydrolase (diphosphate-forming); | H2O + GTP => GMP + diphosphate | cytoplasm | 3.6.1.19, 3.6.1.66 | COBRAProtein966 [YALI1B29883g] | -
GTP diphosphate-lyase (cyclizing; 3',5'-cyclic-GMP-forming) | GTP => 3',5'-cyclic GMP + diphosphate | cytoplasm | 4.6.1.1 | YALI1_B24424g [YALI1B24424g] | -
3',5'-cyclic-nucleotide phosphodiesterase | H2O + 3',5'-cyclic GMP => GMP | cytoplasm | 3.1.4.17, 3.1.4.35 | COBRAProtein38 [YALI1A07575g] | -
nucleoside diphosphatase | H2O + IDP => phosphate + IMP | cytoplasm | 3.6.1.5 | YALI1_C27061g [YALI1C27061g] | -
nucleoside diphosphate kinase | ATP + IDP <=> ADP + ITP | cytoplasm | 2.7.4.6 | YALI1_F12874g [YALI1F12874g] | -
nucleoside triphosphatase | H2O + ITP => phosphate + IDP | cytoplasm | 3.6.1.5 | YALI1_C27061g [YALI1C27061g] | -
Inosine 5'-triphosphate pyrophosphohydrolase | H2O + ITP => IMP + diphosphate | cytoplasm | 3.6.1.19, 3.6.1.66 | COBRAProtein966 [YALI1B29883g] | -

Genes: YALI1_E38561g, COBRAProtein38, COBRAProtein58, YALI1_F37559g, COBRAProtein102, YALI1_F30754g, COBRAProtein104, YALI1_E25585g, COBRAProtein108, YALI1_C07360g, YALI1_B24424g, COBRAProtein112, YALI1_B29895g, YALI1_F33951g, YALI1_B22614g, COBRAProtein115, YALI1_D22906g, YALI1_F30479g, COBRAProtein172, YALI1_F37916g, YALI1_C23511g, YALI1_D03865g, COBRAProtein396, YALI1_F05220g, COBRAProtein408, YALI1_E19958g, YALI1_D27148g, YALI1_D32209g, YALI1_D26320g, YALI1_D02416g, YALI1_F15334g, YALI1_C27061g, YALI1_A01198g, YALI1_F12874g, COBRAProtein556, YALI1_E02832g, YALI1_E02616g, COBRAProtein574, YALI1_B30090g, YALI1_B20153g, YALI1_B01428g, COBRAProtein579, YALI1_F32363g, YALI1_F37714g, YALI1_F02309g, YALI1_D04261g, YALI1_F39330g, YALI1_B05072g, YALI1_F09856g, COBRAProtein871, YALI1_C27229g, YALI1_F12969g, YALI1_F33579g, COBRAProtein966, COBRAProtein973, YALI1_F12895g, YALI1_F29836g, COBRAProtein976